KEGG-2 (Salb-GEM): Amino sugar and nucleotide sugar metabolism
Organism: Streptomyces albus J1074
29 reactions and 40 genes.

- H2O + Chitobiose <-> 2 N-Acetyl-D-glucosamine in the system. chitobiose N-acetylglucosaminohydrolase (EC 3.2.1.52), encoded by WP_003948147.1 or WP_003950773.1 or WP_003950514.1 or WP_015507778.1. Included by getKEGGModelFromOrganism (using HMMs)
- N-Acetyl-D-glucosamine + Protein N(pi)-phospho-L-histidine -> N-Acetyl-D-glucosamine 6-phosphate + Protein histidine in the system. protein-N(pi)-phosphohistidine:N-acetyl-D-glucosamine 6-phosphotransferase (EC 2.7.1.193), encoded by WP_003950567.1. Included by getKEGGModelFromOrganism (using HMMs)
- H2O + N-Acetyl-D-glucosamine 6-phosphate <-> Acetate + D-Glucosamine 6-phosphate in the system. N-Acetyl-D-glucosamine-6-phosphate amidohydrolase (EC 3.5.1.25), encoded by WP_003949943.1. Included by getKEGGModelFromOrganism (using HMMs)
- H2O + D-Glucosamine 6-phosphate -> Ammonia + D-Fructose 6-phosphate in the system. D-glucosamine-6-phosphate aminohydrolase (ketol isomerizing); (EC 3.5.99.6), encoded by WP_003950774.1. Included by getKEGGModelFromOrganism (using HMMs)
- L-Glutamine + D-Fructose 6-phosphate <-> L-Glutamate + D-Glucosamine 6-phosphate in the system. L-glutamine:D-fructose-6-phosphate isomerase (deaminating); (EC 2.6.1.16), encoded by WP_008407263.1 or WP_003948192.1. Included by getKEGGModelFromOrganism (using HMMs)
- L-Glutamate + GDP-4-dehydro-6-deoxy-D-mannose -> 2-Oxoglutarate + GDP-4-amino-4,6-dideoxy-alpha-D-mannose in the system. GDP-4-amino-4,6-dideoxy-alpha-D-mannose:2-oxoglutarate aminotransferase (EC 2.6.1.102), encoded by WP_003946522.1. Included by getKEGGModelFromOrganism (using HMMs)
- alpha-D-Glucosamine 1-phosphate <-> D-Glucosamine 6-phosphate in the system. D-Glucosamine 1-phosphate 1,6-phosphomutase; (EC 5.4.2.10), encoded by WP_003948610.1. Included by getKEGGModelFromOrganism (using HMMs)
- (R)-Lactate + N-Acetyl-D-glucosamine 6-phosphate <-> H2O + N-Acetylmuramic acid 6-phosphate in the system. (R)-lactate hydro-lyase (adding N-acetyl-D-glucosamine 6-phosphate; N-acetylmuramate 6-phosphate-forming) (EC 4.2.1.126), encoded by WP_003949965.1. Included by getKEGGModelFromOrganism (using HMMs)
- H2O + 2 NAD+ + UDP-glucose <-> 2 NADH + 2 H+ + UDP-glucuronate in the system. UDP-glucose:NAD+ 6-oxidoreductase (EC 1.1.1.22), encoded by WP_003950401.1. Included by getKEGGModelFromOrganism (using HMMs)
- UDP-glucose <-> UDP-alpha-D-galactose in the system. UDP-glucose 4-epimerase; (EC 5.1.3.2), encoded by WP_003950277.1 or WP_015507204.1. Included by getKEGGModelFromOrganism (using HMMs)
- UDP-glucose + alpha-D-Galactose 1-phosphate <-> UDP-alpha-D-galactose + D-Glucose 1-phosphate in the system. UDP-glucose:alpha-D-galactose-1-phosphate uridylyltransferase (EC 2.7.7.12), encoded by WP_003950276.1. Included by getKEGGModelFromOrganism (using HMMs)
- D-Glucose 1-phosphate <-> alpha-D-Glucose 6-phosphate in the system. alpha-D-Glucose 1-phosphate 1,6-phosphomutase (EC 5.4.2.2, 5.4.2.5), encoded by WP_015508239.1 or WP_015507215.1. Included by getKEGGModelFromOrganism (using HMMs)
- ATP + alpha-D-Glucose <-> ADP + alpha-D-Glucose 6-phosphate in the system. ATP:alpha-D-glucose 6-phosphotransferase (EC 2.7.1.1, 2.7.1.2), encoded by WP_003947621.1 or WP_003951796.1 or WP_015506693.1 or WP_003949944.1 or WP_010640830.1 or WP_010641289.1 or WP_010641484.1. Included by getKEGGModelFromOrganism (using HMMs)
- alpha-D-Glucose 6-phosphate <-> beta-D-Fructose 6-phosphate in the system. alpha-D-Glucose 6-phosphate ketol-isomerase (EC 5.3.1.9), encoded by WP_003947453.1 or WP_015508056.1. Included by getKEGGModelFromOrganism (using HMMs)
- D-Mannose 6-phosphate <-> beta-D-Fructose 6-phosphate in the system. D-mannose-6-phosphate aldose-ketose-isomerase (EC 5.3.1.8), encoded by WP_003950442.1. Included by getKEGGModelFromOrganism (using HMMs)
- ATP + alpha-D-Galactose <-> ADP + alpha-D-Galactose 1-phosphate in the system. ATP:alpha-D-galactose 1-phosphotransferase (EC 2.7.1.6), encoded by WP_015507268.1. Included by getKEGGModelFromOrganism (using HMMs)
- D-Mannose 6-phosphate <-> D-Mannose 1-phosphate in the system. D-mannose 6-phosphate 1,6-phosphomutase (EC 5.4.2.8), encoded by WP_003946930.1 or WP_003950426.1 or WP_003948361.1 or WP_015507215.1. Included by getKEGGModelFromOrganism (using HMMs)
- GTP + D-Mannose 1-phosphate <-> Diphosphate + GDP-mannose in the system. GTP:alpha-D-mannose-1-phosphate guanylyltransferase (EC 2.7.7.13), encoded by WP_003946930.1 or WP_003950426.1. Included by getKEGGModelFromOrganism (using HMMs)
- GDP-mannose <-> H2O + GDP-4-dehydro-6-deoxy-D-mannose in the system. GDP-alpha-D-mannose 4,6-hydro-lyase (GDP-4-dehydro-alpha-D-rhamnose-forming); (EC 4.2.1.47), encoded by WP_003946540.1. Included by getKEGGModelFromOrganism (using HMMs)
- D-Glucose + Protein N(pi)-phospho-L-histidine -> Protein histidine + alpha-D-Glucose 6-phosphate in the system. protein-N(pi)-phosphohistidine:D-glucose 6-phosphotransferase (EC 2.7.1.199), encoded by WP_003950567.1. Included by getKEGGModelFromOrganism (using HMMs)
- NAD+ + UDP-N-acetylmuramate <-> NADH + H+ + UDP-N-acetyl-3-(1-carboxyvinyl)-D-glucosamine in the system. UDP-N-acetylmuramate:NADP+ oxidoreductase (EC 1.3.1.98), encoded by WP_015507715.1. Included by getKEGGModelFromOrganism (using HMMs)
- UDP-N-acetyl-alpha-D-glucosamine + Phosphoenolpyruvate <-> Orthophosphate + UDP-N-acetyl-3-(1-carboxyvinyl)-D-glucosamine in the system. Phosphoenolpyruvate:UDP-N-acetyl-D-glucosamine 1-carboxyvinyl-transferase (EC 2.5.1.7), encoded by WP_003950508.1 or WP_003951558.1. Included by getKEGGModelFromOrganism (using HMMs)
- NADP+ + UDP-N-acetylmuramate <-> NADPH + H+ + UDP-N-acetyl-3-(1-carboxyvinyl)-D-glucosamine in the system. UDP-N-acetylmuramate:NADP+ oxidoreductase (EC 1.3.1.98), encoded by WP_015507715.1. Included by getKEGGModelFromOrganism (using HMMs)
- ATP + beta-D-Fructose -> ADP + beta-D-Fructose 6-phosphate in the system. ATP:D-fructose 6-phosphotransferase (EC 2.7.1.1, 2.7.1.4), encoded by WP_003951721.1. Included by getKEGGModelFromOrganism (using HMMs)
- Orthophosphate + N-Acetylneuraminate 9-phosphate <-> H2O + Phosphoenolpyruvate + N-Acetyl-D-mannosamine 6-phosphate in the system. phosphoenolpyruvate:N-acetyl-D-mannosamine-6-phosphate C-(1-carboxyvinyl)transferase (phosphate-hydrolysing, 2-carboxy-2-oxoethyl-forming); (EC 2.5.1.56, 2.5.1.57), encoded by WP_003948410.1. Included by getKEGGModelFromOrganism (using HMMs)
- H2O + Phosphoenolpyruvate + N-Acetyl-D-mannosamine -> Orthophosphate + N-Acetylneuraminate in the system. phosphoenolpyruvate:N-acetyl-D-mannosamine C-(1-carboxyvinyl)transferase (phosphate-hydrolysing, 2-carboxy-2-oxoethyl-forming) (EC 2.5.1.56), encoded by WP_003948410.1. Included by getKEGGModelFromOrganism (using HMMs)
- Acetyl-CoA + alpha-D-Glucosamine 1-phosphate <-> CoA + N-Acetyl-alpha-D-glucosamine 1-phosphate in the system. Acetyl-CoA:D-glucosamine-1-phosphate N-acetyltransferase (EC 2.3.1.157), encoded by WP_003950294.1. Included by getKEGGModelFromOrganism (using HMMs)
- UTP + N-Acetyl-alpha-D-glucosamine 1-phosphate <-> Diphosphate + UDP-N-acetyl-alpha-D-glucosamine in the system. UTP:N-acetyl-alpha-D-glucosamine-1-phosphate uridylyltransferase (EC 2.7.7.23), encoded by WP_003950294.1. Included by getKEGGModelFromOrganism (using HMMs)
- H2O + 2 NAD+ + UDP-N-acetyl-alpha-D-glucosamine -> 2 NADH + 2 H+ + UDP-N-acetyl-2-amino-2-deoxy-D-glucuronate in the system. UDP-N-acetyl-D-glucosamine:NAD+ 6-oxidoreductase (EC 1.1.1.136), encoded by WP_003948564.1. Included by getKEGGModelFromOrganism (using HMMs)

Genes: WP_003948147.1, WP_003950773.1, WP_003950514.1, WP_015507778.1, WP_003950401.1, WP_003950277.1, WP_015507204.1, WP_003950294.1, WP_003948564.1, WP_003950508.1, WP_003951558.1, WP_003950774.1, WP_008407263.1, WP_003948192.1, WP_003946930.1, WP_003950426.1, WP_003946540.1, WP_003950276.1, WP_015508239.1, WP_015507215.1, WP_015507268.1, WP_003947621.1, WP_003951796.1, WP_015506693.1, WP_003949944.1, WP_010640830.1, WP_010641289.1, WP_010641484.1, WP_003948410.1, WP_003948361.1, WP_003950442.1, WP_003949943.1, WP_003948610.1, WP_003950567.1, WP_003947453.1, WP_015508056.1, WP_015507715.1, WP_003951721.1, WP_003949965.1, WP_003946522.1